One subsystem of Gut microbiome atlas model msp_0916, a genome-scale metabolic model of Bifidobacterium animalis (metagenomic species pangenome msp_0916): 3 reactions.
The model file names no subsystems; reactions are grouped by the subsystem or pathway that their identifiers have in BiGG, VMH, KEGG or MetaCyc, so a group may be only a fragment of its pathway.

- S-Adenosyl-L-methionine + Zymosterol -> S-Adenosyl-homocysteine + H+ + Fecosterol in the cytosol. S-Adenosyl-L-methionine:zymosterol C-methyltransferase (EC 2.1.1.41), no gene assigned.
- S-Adenosyl-L-methionine + Cycloartenol -> S-Adenosyl-homocysteine + H+ + 24-Methylenecycloartanol in the cytosol. rxn07312 (EC 2.1.1.41), no gene assigned.
- NADP + 4alpha-Methylzymosterol-4-carboxylate <-> NADPH + CO2 + 3-Keto-4-methylzymosterol in the cytosol. rxn07325 (EC 1.1.1.170), no gene assigned.

Subsystem: Steroid biosynthesis